Cardiolipin Biosynthesis CL(18:1(9Z)/20:5(5Z,8Z,11Z,14Z,17Z)/18:2(9Z,12Z)/20:4(5Z,8Z,11Z,14Z)) (SMP0293233)

Organism: Mus musculus
Category: Metabolite Pathway / Metabolic

Summary:
Cardiolipin (CL) is an important component of the inner mitochondrial membrane where it constitutes about 20% of the total lipid composition. It is essential for the optimal function of numerous enzymes that are involved in mitochondrial energy metabolism (Wikipedia). Cardiolipin biosynthesis occurs mainly in the mitochondria, but there also exists an alternative synthesis route for CDP-diacylglycerol that takes place in the endoplasmic reticulum. This second route may supplement this pathway. All membrane-localized enzymes are coloured dark green in the image. First, dihydroxyacetone phosphate (or glycerone phosphate) from glycolysis is used by the cytosolic enzyme glycerol-3-phosphate dehydrogenase [NAD(+)] to synthesize sn-glycerol 3-phosphate. Second, the mitochondrial outer membrane enzyme glycerol-3-phosphate acyltransferase esterifies an acyl-group to the sn-1 position of sn-glycerol 3-phosphate to form 1-acyl-sn-glycerol 3-phosphate (lysophosphatidic acid or LPA). Third, the enzyme 1-acyl-sn-glycerol-3-phosphate acyltransferase converts LPA into phosphatidic acid (PA or 1,2-diacyl-sn-glycerol 3-phosphate) by esterifying an acyl-group to the sn-2 position of the glycerol backbone. PA is then transferred to the inner mitochondrial membrane to continue cardiolipin synthesis. Fourth, magnesium-dependent phosphatidate cytidylyltransferase catalyzes the conversion of PA into CDP-diacylglycerol. Fifth, CDP-diacylglycerol--glycerol-3-phosphate 3-phosphatidyltransferase synthesizes phosphatidylglycerophosphate (PGP). Sixth, phosphatidylglycerophosphatase and protein-tyrosine phosphatase dephosphorylates PGP to form phosphatidylglycerol (PG). Last, cardiolipin synthase catalyzes the synthesis of cardiolipin by transferring a phosphatidyl group from a second CDP-diacylglycerol to PG. It requires a divalent metal cation cofactor.

Reactions among these elements:
1. Dihydroxyacetone phosphate + NADH => Glycerol 3-phosphate + NAD; enzyme: Glycerol-3-phosphate dehydrogenase [NAD(+)], cytoplasmic (Gpd1)
2. CDP-DG(18:1(9Z)/20:5(5Z,8Z,11Z,14Z,17Z)) + Glycerol 3-phosphate => PGP(18:1(9Z)/20:5(5Z,8Z,11Z,14Z,17Z)) + Cytidine monophosphate; enzyme: CDP-diacylglycerol--glycerol-3-phosphate 3-phosphatidyltransferase, mitochondrial
3. Oleoyl-CoA + Glycerol 3-phosphate => Coenzyme A + LysoPA(18:1(9Z)/0:0); enzyme: Glycerol-3-phosphate acyltransferase (Gpam), glycerol-3-phosphate acyltransferase
4. LysoPA(18:1(9Z)/0:0) + Eicosapentaenoyl-CoA => Coenzyme A + PA(18:1(9Z)/20:5(5Z,8Z,11Z,14Z,17Z)); enzyme: 1-Acyl-sn-glycerol-3-phosphate acyltransferase epsilon

Proteins:
Glycerol-3-phosphate dehydrogenase [NAD(+)], cytoplasmic (Gpd1, P13707); Glycerol-3-phosphate dehydrogenase [NAD(+)], cytoplasmic (Gpd1, Q5DTS5); 1-Acyl-sn-glycerol-3-phosphate acyltransferase epsilon (Agpat5, Q9D1E8); 1-acyl-sn-glycerol-3-phosphate acyltransferase epsilon (Agpat5, Q8CGN6); Phosphatidate cytidylyltransferase 2 (Cds2, Q99L43); Phosphatidate cytidylyltransferase 2 (Cds2, Q6NSU1); CDP-diacylglycerol--glycerol-3-phosphate 3-phosphatidyltransferase, mitochondrial (Pgs1, Q8BHF7); CDP-diacylglycerol--glycerol-3-phosphate 3-phosphatidyltransferase, mitochondrial (Pgs1, Q8R4R7); Phosphatidylglycerophosphatase and protein-tyrosine phosphatase 1 (Ptpmt1, Q66GT5); Phosphatidylglycerophosphatase and protein-tyrosine phosphatase 1 (Ptpmt1, Q9D622); Glycerol-3-phosphate acyltransferase; Cardiolipin synthase

Genes in the diagram:
Gpam, Crls1

Metabolites:
CDP-DG(18:1(9Z)/20:5(5Z,8Z,11Z,14Z,17Z)); CDP-DG(18:2(9Z,12Z)/20:4(5Z,8Z,11Z,14Z)); Coenzyme A; Cytidine monophosphate; Cytidine triphosphate; Dihydroxyacetone phosphate; Eicosapentaenoyl-CoA; Glycerol 3-phosphate; Hydrogen Ion; LysoPA(18:1(9Z)/0:0); NAD; NADH; Oleoyl-CoA; PA(18:1(9Z)/20:5(5Z,8Z,11Z,14Z,17Z)); PG(16:0/16:0); PGP(18:1(9Z)/20:5(5Z,8Z,11Z,14Z,17Z)); Phosphate; Pyrophosphate; Water

References:
PMID 3027100, PMID 3755721, PMID 3015943, PMID 1721057, PMID 16682971, PMID 16141072